Reactions with no subsystem in Veillonella atypica KON
Subsystem of AGORA2 Veillonella atypica KON, a genome-scale metabolic model of Veillonella atypica KON, version 2.01. It holds 12 reactions and 4 genes.

1. ATP synthase (four protons for one ATP), periplasmatic
   ADP [cytosol] + 4 proton [periplasm] + hydrogenphosphate [cytosol] => ATP [cytosol] + Water [cytosol] + 3 proton [cytosol]

2. cytochrome oxidase bd (ubiquinol-8: 2 protons), periplasmatic
   2 proton [cytosol] + 0.5 O2 [cytosol] + Ubiquinol-8 [cytosol] => Water [cytosol] + 2 proton [periplasm] + Ubiquinone-8 [cytosol]

3. Fe2 NAD oxidoreductase
   2 Fe2+ + proton + Nicotinamide adenine dinucleotide <=> 2 Fe3+ + Nicotinamide adenine dinucleotide - reduced  (cytosol)
   Genes: VAHSUH02_RS00025

4. bio1
   0.0079397 10-Formyltetrahydrofolate + 0.0079397 2-Demethylmenaquinone 8 + 0.0079397 5-Methyltetrahydrofolate + 0.0079397 acyl carrier protein + 0.0018061 Peptidoglycan polymer (n subunits) + 0.0079397 Adenosylcobalamin + 0.26756 L-alanine + 0.0079397 S-Adenosyl-L-methionine + 0.1934 L-arginine + 0.14833 L-asparagine + 0.14833 L-aspartate + 41.2914 ATP + 0.0079397 calcium(2+) + 0.0079397 Chloride + 0.0085871 cardiolipin (tetraoctadecanoyl, n-C18:0) + 0.0085871 cardiolipin (14-methyl-hexadecanoyl, anteiso-C17) + 0.0085871 cardiolipin (15-methyl-hexadecanoyl, iso-C17) + 0.0079397 Coenzyme A + 0.0079397 Co2+ + 0.025039 core oligosaccharide lipid A + 0.026124 CTP + 0.0079397 Cu2+ + 0.056954 L-cysteine + 0.016395 dATP + 0.010482 dCTP + 0.010482 dGTP + DNA replication + 0.02504 dTDP-L-rhamnose + 0.016395 dTTP + 0.0079397 Flavin adenine dinucleotide oxidized + 0.0079397 Fe2+ + 0.0079397 Fe3+ + 0.261 L-glutamine + 0.261 L-glutamate + 0.40933 Glycine + 0.0079397 Reduced glutathione + 0.042403 GTP + 41.257 proton + 0.081948 L-histidine + 0.27043 L-isoleucine + 0.0079397 potassium + 0.02504 KDO(2)-lipid IV(A) with laurate + 0.34746 L-leucine + 0.3237 L-lysine + 0.1135 L-methionine + 0.0079397 magnesium + 0.0079397 Mn2+ + 0.0079397 Menaquinone 8 + 0.0079397 Nicotinamide adenine dinucleotide + 0.0079397 Nicotinamide adenine dinucleotide phosphate + 0.0085871 phosphatidylethanolamine (dioctadecanoyl, n-C18:0) + 0.0085871 Phosphatidylethanolamine (14-methyl-hexadecanoyl, anteiso-C17) + 0.0085871 Phosphatidylethanolamine (15-methyl-hexadecanoyl, iso-C17) + 0.0085871 Phosphatidylglycerol (dioctadecanoyl, n-C18:0) + 0.0085871 Phosphatidylglycerol (14-methyl-hexadecanoyl, anteiso-C17) + 0.0085871 Phosphatidylglycerol (15-methyl-hexadecanoyl, iso-C17) + 0.17619 L-phenylalanine + 0.0079397 Protoheme + 0.16103 L-proline + Protein biosynthesis + 0.0079397 Putrescine + 0.0079397 Pyridoxal 5-phosphate + 0.0079397 Ubiquinone-8 + 0.0079397 Riboflavin + RNA transcription + 0.21675 L-serine + 0.0079397 Siroheme + 0.0079397 sulfate + 0.0079397 Spermidine + 0.0079397 5,6,7,8-Tetrahydrofolate + 0.0079397 Thiamine diphosphate + 0.18684 L-threonine + 0.054496 L-tryptophan + 0.11104 L-tyrosine + 0.0018061 Undecaprenyl diphosphate + 0.028225 UTP + 0.30772 L-valine + 0.0079397 Zinc => 0.0072242 Peptidoglycan polymer (n-1 subunits) + 41.257 ADP + 0.0079397 apoprotein + Produced biomass + 0.0079397 Cobinamide + 0.0079397 5,6-Dimethylbenzimidazole + 45.354 Water + 41.2491 hydrogenphosphate + 0.1849 Diphosphate  (cytosol)

5. flavin reductase (NAD), EC 1.5.1.36, 1.5.1.41
   proton + Nicotinamide adenine dinucleotide - reduced + Riboflavin => Nicotinamide adenine dinucleotide + Reduced riboflavin  (cytosol)
   Genes: VAHSUH02_RS01860

6. hydrogen:ferredoxin oxidoreductase, EC 1.12.7.2
   Reduced ferredoxin => Oxidized ferredoxin + Hydrogen  (cytosol)

7. hydrogenase (ubiquinone-8: 2 protons), periplasmatic
   Hydrogen [cytosol] + 2 proton [cytosol] + Ubiquinone-8 [cytosol] => 2 proton [periplasm] + Ubiquinol-8 [cytosol]

8. Hydrogenase (menaquinone8: 2 protons), periplasmatic
   Hydrogen [cytosol] + 2 proton [cytosol] + Menaquinone 8 [cytosol] => 2 proton [periplasm] + Menaquinol 8 [cytosol]

9. cytochrome oxidase bd (menaquinol-8: 2 protons), periplasmatic
   2 proton [cytosol] + Menaquinol 8 [cytosol] + 0.5 O2 [cytosol] => Water [cytosol] + 2 proton [periplasm] + Menaquinone 8 [cytosol]

10. Nitrate reductase (Menaquinol-8), periplasmatic
   2 proton [cytosol] + Menaquinol 8 [cytosol] + Nitrate [cytosol] => Water [cytosol] + 2 proton [periplasm] + Menaquinone 8 [cytosol] + Nitrite [cytosol]

11. Hydrogenase (Demethylmenaquinone-8: 2 protons), EC 1.12.99.6
   2-Demethylmenaquinone 8 + Hydrogen => 2-Demethylmenaquinol 8  (cytosol)
   Genes: VAHSUH02_RS06965 and VAHSUH02_RS06970

12. Nitrate reductase (Ubiquinol-8), periplasmatic
   2 proton [cytosol] + Nitrate [cytosol] + Ubiquinol-8 [cytosol] => Water [cytosol] + 2 proton [periplasm] + Nitrite [cytosol] + Ubiquinone-8 [cytosol]

Genes: VAHSUH02_RS00025, VAHSUH02_RS01860, VAHSUH02_RS06965, VAHSUH02_RS06970